Biosynthesis of nucleotide sugars - Thermococcus barossii
KEGG pathway tbs01250
Organism: Thermococcus barossii (Prokaryotes > Archaea > Methanobacteriota > Thermococcus)
Genes are placed on KEGG's reference pathway by orthology. The organism may not use every step.
Class: Pathway map

dTDP-L-Rha biosynthesis, Glc-1P => dTDP-L-Rha (module M00793, complete in this genome)
1. D-Glucose 1-phosphate => dTDP-glucose. dTTP + D-Glucose 1-phosphate <=> Diphosphate + dTDP-glucose (R02328, EC 2.7.7.24). Catalysed by glucose-1-phosphate thymidylyltransferase: A3L01_10280; UDP-N-acetylglucosamine diphosphorylase / glucose-1-phosphate thymidylyltransferase / UDP-N-acetylgalactosamine diphosphorylase / glucosamine-1-phosphate N-acetyltransferase / galactosamine-1-phosphate N-acetyltransferase: A3L01_02500.
2. dTDP-glucose => dTDP-4-oxo-6-deoxy-D-glucose. dTDP-glucose <=> dTDP-4-oxo-6-deoxy-D-glucose + H2O (R06513, EC 4.2.1.46). Catalysed by dTDP-glucose 4,6-dehydratase: A3L01_10275.
3. dTDP-4-oxo-6-deoxy-D-glucose <=> dTDP-4-dehydro-beta-L-rhamnose (R06514, EC 5.1.3.13). Catalysed by dTDP-4-dehydrorhamnose 3,5-epimerase: A3L01_10270.
4. dTDP-4-dehydro-beta-L-rhamnose => dTDP-L-rhamnose. dTDP-L-rhamnose + NADP+ <=> dTDP-4-dehydro-beta-L-rhamnose + NADPH + H+ (R02777, EC 1.1.1.133). Catalysed by dTDP-4-dehydrorhamnose reductase: A3L01_10265.

UDP-GlcNAc biosynthesis, prokaryotes, Fru-6P => UDP-GlcNAc (module M00909, complete in this genome)
1. D-Fructose 6-phosphate => D-Glucosamine 6-phosphate. L-Glutamine + D-Fructose 6-phosphate <=> L-Glutamate + D-Glucosamine 6-phosphate (R00768, EC 2.6.1.16). Catalysed by glutamine---fructose-6-phosphate transaminase (isomerizing): A3L01_04665, A3L01_09490.
2. D-Glucosamine 6-phosphate => alpha-D-Glucosamine 1-phosphate. alpha-D-Glucosamine 1-phosphate <=> D-Glucosamine 6-phosphate (R02060, EC 5.4.2.10). Catalysed by phosphoglucosamine mutase: glmM (A3L01_07970).
3. alpha-D-Glucosamine 1-phosphate => N-Acetyl-alpha-D-glucosamine 1-phosphate. Acetyl-CoA + alpha-D-Glucosamine 1-phosphate <=> CoA + N-Acetyl-alpha-D-glucosamine 1-phosphate (R05332, EC 2.3.1.157). Catalysed by UDP-N-acetylglucosamine diphosphorylase / glucose-1-phosphate thymidylyltransferase / UDP-N-acetylgalactosamine diphosphorylase / glucosamine-1-phosphate N-acetyltransferase / galactosamine-1-phosphate N-acetyltransferase: A3L01_02500.
4. N-Acetyl-alpha-D-glucosamine 1-phosphate => UDP-N-acetyl-alpha-D-glucosamine. UTP + N-Acetyl-alpha-D-glucosamine 1-phosphate <=> Diphosphate + UDP-N-acetyl-alpha-D-glucosamine (R00416, EC 2.7.7.23). Catalysed by UDP-N-acetylglucosamine diphosphorylase / glucose-1-phosphate thymidylyltransferase / UDP-N-acetylgalactosamine diphosphorylase / glucosamine-1-phosphate N-acetyltransferase / galactosamine-1-phosphate N-acetyltransferase: A3L01_02500.

GDP-Man biosynthesis, Fru-6P => GDP-Man (module M01000, complete in this genome)
1. D-Fructose 6-phosphate <=> D-Mannose 6-phosphate. D-Mannose 6-phosphate <=> D-Fructose 6-phosphate (R00772, EC 5.3.1.8). Catalysed by mannose-1-phosphate guanylyltransferase / mannose-6-phosphate isomerase: cpsB (A3L01_01805).
2. D-Mannose 6-phosphate <=> D-Mannose 1-phosphate (R01818, EC 5.4.2.8). Catalysed by phosphomannomutase / phosphoglucomutase: A3L01_01815.
3. D-Mannose 1-phosphate => GDP-mannose. GTP + D-Mannose 1-phosphate <=> Diphosphate + GDP-mannose (R00885, EC 2.7.7.13). Catalysed by mannose-1-phosphate guanylyltransferase: A3L01_02105, A3L01_04050; mannose-1-phosphate guanylyltransferase / mannose-6-phosphate isomerase: cpsB.

UDP-Gal biosynthesis, Gal => UDP-Gal (module M00554, complete in this genome)
1. alpha-D-Galactose => alpha-D-Galactose 1-phosphate. ATP + alpha-D-Galactose <=> ADP + alpha-D-Galactose 1-phosphate (R01092, EC 2.7.1.6). Catalysed by galactokinase: A3L01_07380.
2. alpha-D-Galactose 1-phosphate => UDP-alpha-D-galactose. UDP-glucose + alpha-D-Galactose 1-phosphate <=> D-Glucose 1-phosphate + UDP-alpha-D-galactose (R00955, EC 2.7.7.12). Catalysed by UDPglucose--hexose-1-phosphate uridylyltransferase: A3L01_02795.

UDP-ManNAcA biosynthesis, UDP-GlcNAc => UDP-ManNAcA (module M01014, complete in this genome)
1. UDP-N-acetyl-alpha-D-glucosamine <=> UDP-N-acetyl-D-mannosamine (R00420, EC 5.1.3.14). Catalysed by UDP-N-acetylglucosamine 2-epimerase (non-hydrolysing): A3L01_03230.
2. UDP-N-acetyl-D-mannosamine => UDP-N-acetyl-D-mannosaminouronate. UDP-N-acetyl-D-mannosamine + 2 NAD+ + H2O <=> UDP-N-acetyl-D-mannosaminouronate + 2 NADH + 2 H+ (R03317, EC 1.1.1.336). Catalysed by UDP-N-acetyl-D-mannosaminuronic acid dehydrogenase: A3L01_03235.

UDP-GalNAc biosynthesis, Fru-6P => UDP-GalNAc (module M01002, partly present)
1. D-Fructose 6-phosphate => D-Glucosamine 6-phosphate. Reaction R00768 (A3L01_04665, A3L01_09490), as in step 1 of module M00909.
2. D-Glucosamine 6-phosphate <=> D-Galactosamine 6-phosphate. Reaction R12220. No gene is listed for this step.
3. D-Galactosamine 6-phosphate => alpha-D-Galactosamine 1-phosphate. Reaction R12221. No gene is listed for this step.
4. alpha-D-Galactosamine 1-phosphate => N-Acetyl-alpha-D-galactosamine 1-phosphate. Acetyl-CoA + alpha-D-Galactosamine 1-phosphate <=> CoA + N-Acetyl-alpha-D-galactosamine 1-phosphate (R12242, EC 2.3.1.276). Catalysed by UDP-N-acetylglucosamine diphosphorylase / glucose-1-phosphate thymidylyltransferase / UDP-N-acetylgalactosamine diphosphorylase / glucosamine-1-phosphate N-acetyltransferase / galactosamine-1-phosphate N-acetyltransferase: A3L01_02500.
5. N-Acetyl-alpha-D-galactosamine 1-phosphate => UDP-N-acetyl-D-galactosamine. UTP + N-Acetyl-alpha-D-galactosamine 1-phosphate <=> Diphosphate + UDP-N-acetyl-D-galactosamine (R10183, EC 2.7.7.83). Catalysed by UDP-N-acetylglucosamine diphosphorylase / glucose-1-phosphate thymidylyltransferase / UDP-N-acetylgalactosamine diphosphorylase / glucosamine-1-phosphate N-acetyltransferase / galactosamine-1-phosphate N-acetyltransferase: A3L01_02500.

UDP-Glc biosynthesis, Glc => UDP-Glc (module M00549, partly present)
1. alpha-D-Glucose => alpha-D-Glucose 6-phosphate. Reaction R01786 or R02189. No gene is listed for this step.
2. alpha-D-Glucose 6-phosphate => D-Glucose 1-phosphate. D-Glucose 1-phosphate <=> alpha-D-Glucose 6-phosphate (R00959, EC 5.4.2.2). Catalysed by phosphomannomutase / phosphoglucomutase: A3L01_01815.
3. D-Glucose 1-phosphate => UDP-glucose. UTP + D-Glucose 1-phosphate <=> Diphosphate + UDP-glucose (R00289, EC 2.7.7.9). Catalysed by UTP--glucose-1-phosphate uridylyltransferase: A3L01_09380.

Further reactions
UDP-N-acetyl-alpha-D-glucosamine => UDP-N-acetyl-2-amino-2-deoxy-D-glucuronate. UDP-N-acetyl-alpha-D-glucosamine + 2 NAD+ + H2O <=> UDP-N-acetyl-2-amino-2-deoxy-D-glucuronate + 2 NADH + 2 H+ (R00421, EC 1.1.1.136). Catalysed by UDP-N-acetyl-D-glucosamine dehydrogenase: A3L01_09395.
GDP-mannose => GDP-4-dehydro-6-deoxy-D-mannose. GDP-mannose <=> GDP-4-dehydro-6-deoxy-D-mannose + H2O (R00888, EC 4.2.1.47). Catalysed by GDPmannose 4,6-dehydratase: A3L01_10260.
UDP-glucose => UDP-glucuronate. UDP-glucose + H2O + 2 NAD+ <=> UDP-glucuronate + 2 NADH + 2 H+ (R00286, EC 1.1.1.22). Catalysed by UDPglucose 6-dehydrogenase: A3L01_09385.
UDP-glucose <=> UDP-alpha-D-galactose (R00291, EC 5.1.3.2). Catalysed by UDP-glucose 4-epimerase: A3L01_05215, A3L01_10295.
D-Fructose => D-Fructose 6-phosphate. ATP + D-Fructose <=> ADP + D-Fructose 6-phosphate (R00760, EC 2.7.1.4). Catalysed by fructokinase: A3L01_06715.

Modules complete in this genome
UDP-Gal biosynthesis, Gal => UDP-Gal (M00554)
dTDP-L-Rha biosynthesis, Glc-1P => dTDP-L-Rha (M00793)
UDP-GlcNAc biosynthesis, prokaryotes, Fru-6P => UDP-GlcNAc (M00909)
UDP-ManNAcA biosynthesis, UDP-GlcNAc => UDP-ManNAcA (M01014)
GDP-Man biosynthesis, Fru-6P => GDP-Man (M01000)
